ecKmarx_batch (ecModels, model): Ascorbate and aldarate metabolism
Organism: an organism that the file does not name
5 reactions and 2 genes.

- myo-inositol + oxygen => D-glucuronate + H2O in the cytoplasm. myo-Inositol:oxygen oxidoreductase (EC 1.13.99.1), encoded by MIOX5.
- ascorbate => L-xylo-hexulonolactone in the cytoplasm. ascorbate[c]<=>L-xylo-hexulonolactone[c] (EC 1.1.3.8), encoded by ALO1.
- L-xylo-hexulonolactone => ascorbate in the cytoplasm. ascorbate[c]<=>L-xylo-hexulonolactone[c] (reversible) (EC 1.1.3.8), encoded by ALO1.
- hydrogen peroxide + L-xylo-hexulonolactone => L-gulono-1,4-lactone + oxygen in the cytoplasm. L-gulono-1,4-lactone:oxygen 2-oxidoreductase (reversible) (EC 1.1.3.8), encoded by ALO1.
- L-gulono-1,4-lactone + oxygen => hydrogen peroxide + L-xylo-hexulonolactone in the cytoplasm. L-gulono-1,4-lactone:oxygen 2-oxidoreductase (EC 1.1.3.8), encoded by ALO1.

Genes: ALO1, MIOX5